Organism: Saccharomyces cerevisiae S288C
Source: YMDB

Reactions of these enzymes among the pathway's metabolites
1. PA(14:0/14:1(9Z)) + Hydrogen Ion + Cytidine triphosphate => Pyrophosphate + CDP-DG(14:0/14:1(9Z)); enzyme: Phosphatidate cytidylyltransferase (CDS1), Phosphatidate cytidylyltransferase, mitochondrial (TAM41)
2. CDP-DG(14:0/14:1(9Z)) + Glycerol 3-phosphate => PGP(16:0/16:0) + Hydrogen Ion + Cytidine monophosphate; enzyme: CDP-diacylglycerol--glycerol-3-phosphate 3-phosphatidyltransferase (PGS1)
3. PGP(16:0/16:0) + water => phosphate + PG(16:0/16:0); enzyme: Phosphatidylglycerophosphatase GEP4, mitochondrial (GEP4)
4. PG(16:0/16:0) + CDP-DG(20:1(13Z)/24:1(9Z)) => Cytidine monophosphate + Hydrogen Ion + CL(14:0/14:1(9Z)/20:1(13Z)/24:1(9Z)); enzyme: Cardiolipin synthase (CRD1)
5. CL(14:0/14:1(9Z)/20:1(13Z)/24:1(9Z)) => 1-MLCL(0:0/16:0/16:0/16:0); enzyme: Cld1p (N1P9W4)
6. 2-MLCL(16:0/16:0/16:0/0:0) => CL(14:0/14:1(9Z)/20:1(13Z)/24:1(9Z)); enzyme: Taz1p (N1NWI7)

Proteins
Probable 1-acyl-sn-glycerol-3-phosphate acyltransferase (SLC1, YDL052C, P33333); Glycerol-3-phosphate O-acyltransferase 1 (GPT1, YBL011W, P32784); Glycerol-3-phosphate O-acyltransferase 2 (GPT2, YKR067W, P36148); Lysophospholipid acyltransferase (ALE1, YOR175C, Q08548); CDP-diacylglycerol--glycerol-3-phosphate 3-phosphatidyltransferase (PGS1, YCL004W, P25578); Phosphatidate cytidylyltransferase (CDS1, YBR029C, P38221); Cardiolipin synthase (CRD1, YDL142C, Q07560); Lipase 5 (TGL5, YOR081C, Q12043); Lipase 4 (TGL4, YKR089C, P36165); Phosphatidylglycerophosphatase GEP4, mitochondrial (GEP4, YHR100C, P38812); Taz1p (N1NWI7); Cld1p (N1P9W4); Mitochondrial distribution and morphology protein 35 (MDM35, YKL053C-A, O60200); Mitochondrial distribution and morphology protein 10 (MDM10, YAL010C, P18409); Maintenance of mitochondrial morphology protein 1 (MMM1, YLL006W, P41800); Mitochondrial distribution and morphology protein 34 (MDM34, YGL219C, P53083); Phosphatidate cytidylyltransferase, mitochondrial (TAM41, YGR046W, P53230); Protein UPS1, mitochondrial (UPS1, YLR193C, Q05776); Lysophosphatidic acid:oleoyl-CoA acyltransferase 1 (LOA1, YPR139C, Q06508); Mitochondrial distribution and morphology protein 12 (MDM12, YOL009C, Q92328)

Metabolites
Coenzyme A; Glycerol 3-phosphate; Pyrophosphate; LPA(16:0/0:0); Cytidine triphosphate; Palmityl-CoA; Dihydroxyacetone phosphate; Cytidine monophosphate; NADPH; NADP; hexadec-2-enoyl-CoA; palmitoyl-CoA; hydron; water; phosphate; PA(16:0/16:1(9Z)); CL(14:0/14:1(9Z)/20:1(13Z)/24:1(9Z)); 1-MLCL(0:0/16:0/16:0/16:0); 2-MLCL(16:0/16:0/16:0/0:0); CDP-DG(14:0/14:1(9Z)); CDP-DG(20:1(13Z)/24:1(9Z)); PA(14:0/14:1(9Z)); PGP(16:0/16:0); PG(16:0/16:0); Glycerone phosphate

Pathway: Cardiolipin Biosynthesis CL(14:0/14:1(9Z)/20:1(13Z)/24:1(9Z)) (PW008664)